miBC2022_Adlercreutzia_aquisgranensis_DSM108611-draft (thh32/MiMiC2): L-phenylalanine biosynthesis I
Organism: an organism or community that the file does not name
3 reactions and 3 genes.

- 2-Oxoglutarate + L-Tryptophan <=> L-Glutamate + Indolepyruvate in the cytosol. L-Tryptophan:2-oxoglutarate aminotransferase (EC 2.6.1.1, 2.6.1.57, 2.6.1.27), encoded by NODE_16_length_40998_cov_389.572420_36765_35539 or NODE_3_length_224018_cov_390.624977_32898_34043. KEGG R00684; MetaNetX MNXR104947.
- 2-Oxoglutarate + L-Phenylalanine <=> L-Glutamate + Phenylpyruvate in the cytosol. L-Phenylalanine:2-oxoglutarate aminotransferase (EC 2.6.1.1, 2.6.1.57, 2.6.1.27), encoded by NODE_16_length_40998_cov_389.572420_36765_35539 or NODE_16_length_40998_cov_389.572420_18137_17175 or NODE_3_length_224018_cov_390.624977_32898_34043. MetaNetX MNXR102631.
- 2-Oxoglutarate + 5-Hydroxy-L-tryptophan <=> L-Glutamate + 5-Hydroxyindolepyruvate in the cytosol. 5-Hydroxy-L-tryptophan:2-oxoglutarate aminotransferase (EC 2.6.1.1, 2.6.1.57, 2.6.1.27), encoded by NODE_16_length_40998_cov_389.572420_36765_35539 or NODE_3_length_224018_cov_390.624977_32898_34043. MetaNetX MNXR107675.